. (ModelSEED/MicrobiomeNotebooks): Glycine, serine and threonine metabolism
Organism: Parabacteroides johnsonii DSM 18315
23 reactions and 24 genes.
The model file names no subsystems; reactions are grouped by the subsystem or pathway that their identifiers have in BiGG, VMH, KEGG or MetaCyc, so a group may be only a fragment of its pathway.

1. ATP:L-aspartate 4-phosphotransferase (rxn00337_c0), EC 2.7.2.4
   ATP + L-Aspartate <-> ADP + 4-Phospho-L-aspartate  (cytosol)
   Genes: HENFFC_02245 or HENFFC_08565 or HENFFC_11070

2. L-Aspartate-4-semialdehyde:NADP+ oxidoreductase (phosphorylating) (rxn01643_c0), EC 1.2.1.11
   NADPH + H+ + 4-Phospho-L-aspartate -> NADP + Phosphate + L-Aspartate4-semialdehyde  (cytosol)
   Genes: HENFFC_14870

3. L-Homoserine:NAD+ oxidoreductase (rxn01301_c0), EC 1.1.1.3
   NAD + L-Homoserine <-> NADH + H+ + L-Aspartate4-semialdehyde  (cytosol)
   Genes: HENFFC_08565

4. L-Homoserine:NADP+ oxidoreductase (rxn01302_c0), EC 1.1.1.3
   NADP + L-Homoserine <-> NADPH + H+ + L-Aspartate4-semialdehyde  (cytosol)
   Genes: HENFFC_08565

5. ATP:(R)-glycerate 3-phosphotransferase (rxn01102_c0), EC 2.7.1.31
   ATP + Glycerate -> ADP + H+ + 3-Phosphoglycerate  (cytosol)
   Genes: HENFFC_04325

6. 3-Phospho-D-glycerate:NAD+ 2-oxidoreductase (rxn01101_c0), EC 1.1.1.95
   NAD + 3-Phosphoglycerate <-> NADH + H+ + 3-Phosphonooxypyruvate  (cytosol)
   Genes: HENFFC_10355

7. 3-Phosphoserine:2-oxoglutarate aminotransferase (rxn02914_c0), EC 2.6.1.52
   2-Oxoglutarate + phosphoserine <-> L-Glutamate + 3-Phosphonooxypyruvate  (cytosol)
   Genes: HENFFC_10360

8. D-Glycerate:NADP+ 2-oxidoreductase (rxn01013_c0), EC 1.1.1.79, 1.1.1.81
   NADP + Glycerate <-> NADPH + H+ + Hydroxypyruvate  (cytosol)
   Genes: HENFFC_08835 or HENFFC_15825

9. D-Glycerate:NAD+ 2-oxidoreductase (rxn01011_c0), EC 1.1.1.26, 1.1.1.29, 1.1.1.81
   NAD + Glycerate <-> NADH + H+ + Hydroxypyruvate  (cytosol)
   Genes: HENFFC_08835 or HENFFC_15825

10. O-phospho-L-serine phosphohydrolase (rxn00420_c0), EC 3.1.3.3
   H2O + phosphoserine -> Phosphate + L-Serine  (cytosol)
   Genes: HENFFC_06680 or HENFFC_14525

11. L-serine ammonia-lyase (rxn00165_c0), EC 4.2.1.13, 4.3.1.17, 4.3.1.19
   L-Serine -> NH3 + Pyruvate  (cytosol)
   Genes: HENFFC_05545 and HENFFC_05545

12. 5,10-Methylenetetrahydrofolate:glycine hydroxymethyltransferase (rxn00692_c0), EC 2.1.2.1
   H2O + Glycine + 5-10-Methylenetetrahydrofolate <-> L-Serine + Tetrahydrofolate  (cytosol)
   Genes: HENFFC_06850

13. L-serine hydro-lyase [adding 1-C-(indol-3-yl)glycerol 3-phosphate; L-tryptophan and glyceraldehyde-3-phosphate-forming] (rxn01964_c0), EC 4.2.1.20
   L-Serine + Indoleglycerol phosphate -> H2O + L-Tryptophan + Glyceraldehyde3-phosphate  (cytosol)
   Genes: HENFFC_03210 and HENFFC_03180

14. L-Serine:glyoxylate aminotransferase (rxn00424_c0), EC 2.6.1.45
   Glyoxalate + L-Serine -> Glycine + Hydroxypyruvate  (cytosol)

15. glycine:lipoylprotein oxidoreductase (decarboxylating and acceptor-aminomethylating) (rxn06377_c0), EC 1.4.4.2
   Glycine + H+ + Lipoylprotein -> CO2 + S-Aminomethyldihydrolipoylprotein  (cytosol)
   Genes: HENFFC_10625

16. S-aminomethyldihydrolipoylprotein:(6S)-tetrahydrofolate aminomethyltransferase (ammonia-forming) (rxn06600_c0), EC 2.1.2.10
   Tetrahydrofolate + S-Aminomethyldihydrolipoylprotein -> NH3 + 5-10-Methylenetetrahydrofolate + Dihydrolipolprotein  (cytosol)
   Genes: HENFFC_15565 and HENFFC_08690

17. dihydrolipoylprotein:NAD+ oxidoreductase (rxn06493_c0), EC 1.8.1.4
   NAD + Dihydrolipolprotein <-> NADH + H+ + Lipoylprotein  (cytosol)
   Genes: HENFFC_16215

18. L-threonine acetaldehyde-lyase (glycine-forming) (rxn00541_c0), EC 4.1.2.5
   L-Threonine <-> Glycine + Acetaldehyde  (cytosol)
   Genes: HENFFC_09995

19. L-Allothreonine acetaldehyde-lyase (rxn04142_c0), EC 4.1.2.48, 4.1.2.49, 4.1.2.5
   L-Allothreonine <-> Glycine + Acetaldehyde  (cytosol)
   Genes: HENFFC_09995

20. Acetyl-CoA:glycine C-acetyltransferase (rxn00274_c0), EC 2.3.1.29
   Acetyl-CoA + Glycine -> CoA + L-2-Amino-acetoacetate  (cytosol)
   Genes: HENFFC_08340

21. L-Threonine:NAD+ oxidoreductase (rxn01068_c0), EC 1.1.1.103
   NAD + L-Threonine <-> NADH + H+ + L-2-Amino-acetoacetate  (cytosol)
   Genes: HENFFC_08330

22. O-phospho-L-homoserine phosphate-lyase (adding water;L-threonine-forming) (rxn01069_c0), EC 4.2.3.1, 4.2.99.2
   H2O + O-Phospho-L-homoserine -> Phosphate + L-Threonine  (cytosol)
   Genes: HENFFC_08575

23. choline dehydrogenase (rxn10770_c0), EC 1.1.1.1
   NAD + Choline <-> NADH + H+ + Betaine aldehyde  (cytosol)
   Genes: HENFFC_00800

Genes: HENFFC_05545, HENFFC_16215, HENFFC_02245, HENFFC_08565, HENFFC_11070, HENFFC_04325, HENFFC_06850, HENFFC_14870, HENFFC_08835, HENFFC_15825, HENFFC_06680, HENFFC_14525, HENFFC_08575, HENFFC_10625, HENFFC_10355, HENFFC_15565, HENFFC_08690, HENFFC_08330, HENFFC_09995, HENFFC_00800, HENFFC_03210, HENFFC_03180, HENFFC_08340, HENFFC_10360